A KEGG organism pathway
Organism: Bacillus sp. ABP14 (Prokaryotes > Bacteria > Bacilli > Bacillus)
Genes are placed on KEGG's reference pathway by orthology. The organism may not use every step.
Only part of this genome's gene assignments is listed here.

Reactions
  L-Arginine => L-Arginyl-tRNA(Arg). ATP + L-Arginine + tRNA(Arg) <=> AMP + Diphosphate + L-Arginyl-tRNA(Arg) (R03646, EC 6.1.1.19). Catalysed by arginyl-tRNA synthetase: BGI23_10570, BGI23_26130.
  L-Asparaginyl-tRNA(Asn) => L-Aspartyl-tRNA(Asn). L-Asparaginyl-tRNA(Asn) + L-Glutamate + Orthophosphate + ADP <=> L-Aspartyl-tRNA(Asn) + L-Glutamine + ATP + H2O (R04212, EC 6.3.5.6). Catalysed by aspartyl-tRNA(Asn)/glutamyl-tRNA(Gln) amidotransferase subunit A: gatA (BGI23_01850).
  Glutaminyl-tRNA => L-Glutamyl-tRNA(Gln). Glutaminyl-tRNA + L-Glutamate + Orthophosphate + ADP <=> L-Glutamyl-tRNA(Gln) + L-Glutamine + ATP + H2O (R03905, EC 6.3.5.7). Catalysed by aspartyl-tRNA(Asn)/glutamyl-tRNA(Gln) amidotransferase subunit A: gatA.
  L-Isoleucine => L-Isoleucyl-tRNA(Ile). ATP + L-Isoleucine + tRNA(Ile) <=> AMP + Diphosphate + L-Isoleucyl-tRNA(Ile) (R03656, EC 6.1.1.5). Catalysed by isoleucyl-tRNA synthetase: BGI23_10585.
  L-Proline => L-Prolyl-tRNA(Pro). ATP + L-Proline + tRNA(Pro) <=> AMP + Diphosphate + L-Prolyl-tRNA(Pro) (R03661, EC 6.1.1.15). Catalysed by prolyl-tRNA synthetase: BGI23_02300.
  L-Tryptophan => L-Tryptophanyl-tRNA(Trp). ATP + L-Tryptophan + tRNA(Trp) <=> AMP + Diphosphate + L-Tryptophanyl-tRNA(Trp) (R03664, EC 6.1.1.2). Catalysed by tryptophanyl-tRNA synthetase: BGI23_16040.

Other genes on the map
  BGI23_00165: tRNA-Ile [K14227]
  BGI23_23680: tRNA-Ile [K14227]
  BGI23_26660: tRNA-Phe [K14231]

This pathway is Aminoacyl-tRNA biosynthesis - Bacillus sp. ABP14.
KEGG pathway baap00970
Class: Genetic Information Processing > Translation
